One subsystem of Gut microbiome atlas model msp_0499, a genome-scale metabolic model of [Clostridium] sp. CAG:590 (metagenomic species pangenome msp_0499): 12 reactions.
The model file names no subsystems; reactions are grouped by the subsystem or pathway that their identifiers have in BiGG, VMH, KEGG or MetaCyc, so a group may be only a fragment of its pathway.

1. 2-Acetolactate pyruvate-lyase (carboxylating), EC 2.2.1.6, 4.1.3.18
   2 Pyruvate + H+ → CO2 + ALCTT  (cytosol)

2. 2,3-Dihydroxy-3-methylbutanoate:NADP+ oxidoreductase (isomerizing), EC 1.1.1.86
   NADPH + H+ + ALCTT → NADP + 2,3-Dihydroxy-isovalerate  (cytosol)

3. 2,3-Dihydroxy-3-methylbutanoate hydro-lyase, EC 4.2.1.9
   2,3-Dihydroxy-isovalerate → H2O + 3-Methyl-2-oxobutanoate  (cytosol)

4. 5,10-Methylenetetrahydrofolate:3-methyl-2-oxobutanoate, EC 2.1.2.11
   H2O + 3-Methyl-2-oxobutanoate + 5-10-Methylenetetrahydrofolate ⇌ Tetrahydrofolate + 2-Dehydropantoate  (cytosol)

5. ATP:pantothenate 4'-phosphotransferase, EC 2.7.1.33, 2.7.1.34
   ATP + Pantetheine → ADP + Phosphopantetheine  (cytosol)

6. ATP:pantetheine-4'-phosphate adenylyltransferase, EC 2.7.7.3
   ATP + Phosphopantetheine ⇌ PPi + Dephospho-CoA  (cytosol)

7. ATP:dephospho-CoA 3'-phosphotransferase, EC 2.7.1.24
   ATP + Dephospho-CoA → ADP + CoA  (cytosol)

8. ATP:pantothenate 4'-phosphotransferase, EC 2.7.1.33
   ATP + N-Pantothenoylcysteine ⇌ ADP + (R)-4'-Phosphopantothenoyl-L-cysteine  (cytosol)

9. N-[(R)-4'-Phosphopantothenoyl]-L-cysteine carboxy-lyase, EC 4.1.1.36
   H+ + (R)-4'-Phosphopantothenoyl-L-cysteine → CO2 + Phosphopantetheine  (cytosol)

10. CoA:apo-[acyl-carrier-protein] pantetheinephosphotransferase, EC 2.7.8.7
   CoA + apo-ACP → Adenosine 3-5-bisphosphate + ACP  (cytosol)

11. ATP:pantothenate 4'-phosphotransferase, EC 2.7.1.33
   ATP + PAN → ADP + 4-phosphopantothenate  (cytosol)

12. phosphopantothenate-cysteine ligase, EC 6.3.2.5
   CTP + L-Cysteine + 4-phosphopantothenate → PPi + CMP + (R)-4'-Phosphopantothenoyl-L-cysteine  (cytosol)

Subsystem: Pantothenate and CoA biosynthesis